One subsystem of 1948480.0 (lanl/friendlyNets), a genome-scale metabolic model of Dehalococcoidia bacterium UBA2158: 5 reactions and 3 genes.
The model file names no subsystems; reactions are grouped by the subsystem or pathway that their identifiers have in BiGG, VMH, KEGG or MetaCyc, so a group may be only a fragment of its pathway.

reaction | equation | compartment | EC | gene rule | PMID
nitric-oxide:oxidized azurin oxidoreductase | NO + Oxidized azurin + H2O <=> Reduced azurin + 2 H+ + Nitrite | cytosol | 1.7.2.1 | MCZ7578224.1 | -
ammonium-hydroxide:NADP+ oxidoreductase | Nitrite + 3 NADH + 5 H+ => 2 H2O + 3 NAD + NH3 | cytosol | 1.6.6.-, 1.7.1.15, 1.7.1.4 | MCZ7575932.1 | -
nitric-oxide:ferricytochrome-c oxidoreductase | H2O + Cytochrome c3+ + NO <=> 2 H+ + Nitrite + Cytochrome c2+ | cytosol | 1.7.2.1 | MCZ7578224.1 | -
carbonate hydro-lyase (carbon-dioxide-forming) | H+ + H2CO3 <=> H2O + CO2 | cytosol | 4.2.1.1 | MCZ7576251.1 | -
carbamate hydro-lyase | Carbamate + 2 H+ => CO2 + NH3 | cytosol | 3.5.1.110, 4.2.1.104 | - | -

Subsystem: Nitrogen metabolism